One subsystem of Model Exported from COBRA Toolbox (emilpaulitz/PCM), a genome-scale metabolic model of an organism or community that the file does not name: 7 reactions and 36 genes.

reaction | equation | compartment | EC | gene rule | PMID
D-Fructose-1,6-bisphosphate 1-phosphohydrolase | H2O, water + Fructose 1,6-bisphosphate => Orthophosphate + 2 H+, proton + D-Fructose 6-phosphate | chloroplast | 3.1.3.11 | LOC113311230 or LOC113314464 or lcl_NC_039360.1_prot_XP_026460077.1_52 or lcl_NC_039364.1_prot_XP_026400265.1_6328 or lcl_NC_039366.1_prot_XP_026419042.1_567 | -
D-glyceraldehyde-3-phosphate:NAD+ oxidoreductase (phosphorylating) | NAD+ + Orthophosphate + Glyceraldehyde 3-phosphate <=> NADH + H+, proton + 3-Phospho-D-glyceroyl phosphate | chloroplast | 1.2.1.12, 1.2.1.59 | LOC113287315 or LOC113295260 or lcl_NC_039358.1_prot_XP_026399398.1_3305 or lcl_NC_039363.1_prot_XP_026391814.1_1353 | -
D-fructose-1,6-bisphosphate D-glyceraldehyde-3-phosphate-lyase (glycerone-phosphate-forming) | Fructose 1,6-bisphosphate <=> 4 H+, proton + Dihydroxyacetone phosphate + Glyceraldehyde 3-phosphate | chloroplast | 4.1.2.13 | LOC113309123 or LOC113321482 or LOC113349801 or LOC113357679 or lcl_NC_039359.1_prot_XP_026449627.1_5826 or lcl_NC_039360.1_prot_XP_026456902.1_4520 or lcl_NC_039366.1_prot_XP_026413327.1_5552 or lcl_NC_039368.1_prot_XP_026425182.1_2218 | -
ATP:3-phospho-D-glycerate 1-phosphotransferase | Adenosine 5-triphosphate + 3-Phosphoglycerate <=> Adenosine 5-diphosphate + 3-Phospho-D-glyceroyl phosphate | chloroplast | 2.7.2.3 | LOC113279948 or LOC113290047 or lcl_NC_039358.1_prot_XP_026384369.1_616 or lcl_NC_039358.1_prot_XP_026418041.1_6315 or lcl_NC_039358.1_prot_XP_026427371.1_8251 or lcl_NC_039363.1_prot_XP_026395336.1_5875 | -
alpha-D-Glucose 6-phosphate ketol-isomerase | alpha-D-Glucose 6-phosphate <=> D-Fructose 6-phosphate | chloroplast | 5.3.1.9 | LOC113283590 or LOC113356781 or lcl_NC_039360.1_prot_XP_026455783.1_3033 or lcl_NC_039362.1_prot_XP_026388696.1_4818 | -
UDP-glucose:D-fructose-6-phosphate 2-alpha-D-glucosyltransferase | UDP-Glucose + D-Fructose 6-phosphate => Uridine diphosphate + H+, proton + Sucrose 6'-phosphate | chloroplast | 2.4.1.14 | Potri.018G124700 or Potri.018G025100 or Potri.006G064300 or Potri.017G057800 or Potri.013G095500 or Potri.001G317600 | -
sucrose-6F-phosphate phosphohydrolase | H2O, water + Sucrose 6'-phosphate => Orthophosphate + 2 H+, proton + Sucrose | chloroplast | 3.1.3.24 | Potri.006G199800 or Potri.008G013300 or Potri.016G066100 | -

Genes: LOC113311230, LOC113314464, lcl_NC_039360.1_prot_XP_026460077.1_52, lcl_NC_039364.1_prot_XP_026400265.1_6328, lcl_NC_039366.1_prot_XP_026419042.1_567, LOC113287315, LOC113295260, lcl_NC_039358.1_prot_XP_026399398.1_3305, lcl_NC_039363.1_prot_XP_026391814.1_1353, LOC113309123, LOC113321482, LOC113349801, LOC113357679, lcl_NC_039359.1_prot_XP_026449627.1_5826, lcl_NC_039360.1_prot_XP_026456902.1_4520, lcl_NC_039366.1_prot_XP_026413327.1_5552, lcl_NC_039368.1_prot_XP_026425182.1_2218, LOC113279948, LOC113290047, lcl_NC_039358.1_prot_XP_026384369.1_616, lcl_NC_039358.1_prot_XP_026418041.1_6315, lcl_NC_039358.1_prot_XP_026427371.1_8251, lcl_NC_039363.1_prot_XP_026395336.1_5875, LOC113283590, LOC113356781, lcl_NC_039360.1_prot_XP_026455783.1_3033, lcl_NC_039362.1_prot_XP_026388696.1_4818, Potri.006G199800, Potri.008G013300, Potri.016G066100, Potri.018G124700, Potri.018G025100, Potri.006G064300, Potri.017G057800, Potri.013G095500, Potri.001G317600

Subsystem: MetaCyc:sucrose biosynthesis I (from photosynthesis)